Membrane Lipid Metabolism in an organism or community that the file does not name
Subsystem of GCF_022693575.1 (pascalaldo/bigg_models_data), a genome-scale metabolic model of an organism or community that the file does not name. It holds 6 reactions and 11 genes.
The model file names no subsystems; reactions are grouped by the subsystem or pathway that their identifiers have in BiGG, VMH, KEGG or MetaCyc, so a group may be only a fragment of its pathway.

- 2 Acetyl-CoA <=> Acetoacetyl-CoA + CoA in the cytosol. Acetyl-CoA C-acetyltransferase (EC 2.3.1.9), encoded by CLOINNGCF_022693575_01395 or CLOINNGCF_022693575_01400. Rhea 21036, 21037; KEGG R00238; MetaNetX MNXR95194.
- Acetyl-CoA + ATP + Bicarbonate => ADP + H+ + Malonyl CoA + Phosphate in the cytosol. Acetyl-CoA carboxylase (EC 6.4.1.2), encoded by CLOINNGCF_022693575_14905 or CLOINNGCF_022693575_14910 or (CLOINNGCF_022693575_14895 and CLOINNGCF_022693575_14900) or (CLOINNGCF_022693575_14895 and CLOINNGCF_022693575_14905) or (CLOINNGCF_022693575_14895 and CLOINNGCF_022693575_14910) or (CLOINNGCF_022693575_14900 and CLOINNGCF_022693575_14905 and CLOINNGCF_022693575_14910) or (CLOINNGCF_022693575_09265 and CLOINNGCF_022693575_14895 and CLOINNGCF_022693575_14900 and CLOINNGCF_022693575_14905) or (CLOINNGCF_022693575_09265 and CLOINNGCF_022693575_14900 and CLOINNGCF_022693575_14905 and CLOINNGCF_022693575_14910) or (CLOINNGCF_022693575_14895 and CLOINNGCF_022693575_14900 and CLOINNGCF_022693575_14905 and CLOINNGCF_022693575_14910). Rhea 11308, 11309; KEGG R00742; MetaNetX MNXR95219.
- (S)-3-Hydroxybutanoyl-CoA + NAD+ => Acetoacetyl-CoA + H+ + NADH in the cytosol. 3-hydroxyacyl-CoA dehydrogenase (acetoacetyl-CoA) (EC 1.1.1.35), encoded by CLOINNGCF_022693575_01375. Rhea 30799, 30800; KEGG R01975; MetaNetX MNXR100541.
- 3-Oxododecanoyl-CoA + H+ + NADH <=> (S)-3-Hydroxydodecanoyl-CoA + NAD+ in the cytosol. 3-hydroxyacyl-CoA dehydrogenase (3-oxododecanoyl-CoA) (EC 1.1.1.211, 1.1.1.35), no gene assigned. Rhea 31179, 31180; KEGG R04741; MetaNetX MNXR100546.
- Butanoyl-CoA + FAD => Crotonoyl-CoA + FADH2 in the cytosol. Acyl-CoA dehydrogenase (butanoyl-CoA) (EC 1.3.3.6, 1.3.8.1, 1.3.8.7, 1.3.99.-, 1.3.99.3), no gene assigned. Rhea 24004, 24005; KEGG R01175; MetaNetX MNXR95302.
- Crotonoyl-CoA + FADH2 => Butanoyl-CoA + FAD in the cytosol. Acyl-CoA dehydrogenase (butanoyl-CoA), encoded by CLOINNGCF_022693575_01380 or CLOINNGCF_022693575_01385 or CLOINNGCF_022693575_01390.